A KEGG organism pathway
Organism: Streptomyces hawaiiensis (Prokaryotes > Bacteria > Actinomycetota > Streptomyces)
Derived from the reference map by orthology, which does not show that the pathway is active here.
Only part of this genome's gene assignments is listed here. (part 1 of 2)

## Reaction sequence 1
(1) Pyruvate <=> (S)-2-Acetolactate. (S)-2-Acetolactate + CO2 <=> 2 Pyruvate (R00226, EC 2.2.1.6). Catalysed by acetolactate synthase I/II/III large subunit: CEB94_15190, CEB94_22285, CEB94_28805; acetolactate synthase I/III small subunit: CEB94_28810.
(2) (S)-2-Acetolactate <=> 3-Hydroxy-3-methyl-2-oxobutanoic acid (R05071, EC 1.1.1.86). Catalysed by ketol-acid reductoisomerase: CEB94_28815.
(3) 3-Hydroxy-3-methyl-2-oxobutanoic acid <=> (R)-2,3-Dihydroxy-3-methylbutanoate. (R)-2,3-Dihydroxy-3-methylbutanoate + NADP+ <=> 3-Hydroxy-3-methyl-2-oxobutanoic acid + NADPH + H+ (R04440, EC 1.1.1.86). Catalysed by ketol-acid reductoisomerase: CEB94_28815.
Alternative to steps 2-3: (S)-2-Acetolactate => (R)-2,3-Dihydroxy-3-methylbutanoate. (R)-2,3-Dihydroxy-3-methylbutanoate + NADP+ <=> (S)-2-Acetolactate + NADPH + H+ (R04439, EC 1.1.1.86). Catalysed by ketol-acid reductoisomerase: CEB94_28815.
(4) (R)-2,3-Dihydroxy-3-methylbutanoate <=> 3-Methyl-2-oxobutanoic acid. (R)-2,3-Dihydroxy-3-methylbutanoate <=> 3-Methyl-2-oxobutanoic acid + H2O (R04441, EC 4.2.1.9). Catalysed by dihydroxy-acid dehydratase: CEB94_23205.
(5) 3-Methyl-2-oxobutanoic acid <=> L-Valine. L-Valine + 2-Oxoglutarate <=> 3-Methyl-2-oxobutanoic acid + L-Glutamate (R01214, EC 2.6.1.42). Catalysed by branched-chain amino acid aminotransferase: CEB94_08080, CEB94_28895.
(6) New starting compound: 2-Oxobutanoate <=> (S)-2-Aceto-2-hydroxybutanoate. Pyruvate + 2-Oxobutanoate <=> (S)-2-Aceto-2-hydroxybutanoate + CO2 (R08648, EC 2.2.1.6). Catalysed by acetolactate synthase I/II/III large subunit: CEB94_15190, CEB94_22285, CEB94_28805; acetolactate synthase I/III small subunit: CEB94_28810.
(7) (S)-2-Aceto-2-hydroxybutanoate <=> (R)-3-Hydroxy-3-methyl-2-oxopentanoate (R05069, EC 1.1.1.86). Catalysed by ketol-acid reductoisomerase: CEB94_28815.
(8) (R)-3-Hydroxy-3-methyl-2-oxopentanoate <=> (R)-2,3-Dihydroxy-3-methylpentanoate. (R)-2,3-Dihydroxy-3-methylpentanoate + NADP+ <=> (R)-3-Hydroxy-3-methyl-2-oxopentanoate + NADPH + H+ (R05068, EC 1.1.1.86). Catalysed by ketol-acid reductoisomerase: CEB94_28815.
(9) (R)-2,3-Dihydroxy-3-methylpentanoate <=> (S)-3-Methyl-2-oxopentanoic acid. (R)-2,3-Dihydroxy-3-methylpentanoate <=> (S)-3-Methyl-2-oxopentanoic acid + H2O (R05070, EC 4.2.1.9). Catalysed by dihydroxy-acid dehydratase: CEB94_23205.
(10) (S)-3-Methyl-2-oxopentanoic acid <=> L-Isoleucine. L-Isoleucine + 2-Oxoglutarate <=> (S)-3-Methyl-2-oxopentanoic acid + L-Glutamate (R02199, EC 2.6.1.42). Catalysed by branched-chain amino acid aminotransferase: CEB94_08080, CEB94_28895.

## Reaction sequence 2 (genes listed for only part of it)
(1) Malonyl-CoA <=> 3,5,7,9,11,13,15-Heptaoxo-hexadecanoyl-[acp]. 8 Malonyl-CoA + Acyl-carrier protein <=> 3,5,7,9,11,13,15-Heptaoxo-hexadecanoyl-[acp] + 8 CO2 + 8 CoA (R09258, EC 2.3.1.-). Catalysed by minimal PKS ketosynthase (KS/KS alpha): CEB94_23570; minimal PKS chain-length factor (CLF/KS beta): CEB94_23575; minimal PKS acyl carrier protein: CEB94_23580.
(2) 3,5,7,9,11,13,15-Heptaoxo-hexadecanoyl-[acp] <=> 7,9,12-Octaketide intermediate 1 (R09259). Catalysed by minimal PKS ketosynthase (KS/KS alpha): CEB94_23570; minimal PKS chain-length factor (CLF/KS beta): CEB94_23575; minimal PKS acyl carrier protein: CEB94_23580.
(3) 7,9,12-Octaketide intermediate 1 <=> 7,9,12-Octaketide intermediate 2. 7,9,12-Octaketide intermediate 1 + NADPH + H+ <=> 7,9,12-Octaketide intermediate 2 + NADP+ (R09262, EC 1.1.1.-). Catalysed by ketoreductase: CEB94_23585.
(4) 7,9,12-Octaketide intermediate 2 <=> 7,9,12-Octaketide intermediate 3. 7,9,12-Octaketide intermediate 2 <=> 7,9,12-Octaketide intermediate 3 + 2 H2O (R09265, EC 4.2.1.-). Catalysed by aromatase: CEB94_22685, CEB94_23590.
(5) 7,9,12-Octaketide intermediate 3 <=> Octaketide bicyclic intermediate. 7,9,12-Octaketide intermediate 3 <=> Octaketide bicyclic intermediate + H2O (R09305, EC 4.-.-.-). Catalysed by cyclase: CEB94_04165.
(6) From the substrate of step 1: Malonamoyl-[acyl-carrier protein] + Malonyl-CoA <=> 18-Carbamoyl-3,5,7,9,11,13,15,17-octaoxooctadecanoyl-[acp]. Malonamoyl-[acyl-carrier protein] + 8 Malonyl-CoA <=> 18-Carbamoyl-3,5,7,9,11,13,15,17-octaoxooctadecanoyl-[acp] + 8 CO2 + 8 CoA (R11516, EC 2.3.1.260). Catalysed by minimal PKS ketosynthase (KS/KS alpha): CEB94_23570; minimal PKS chain-length factor (CLF/KS beta): CEB94_23575; minimal PKS acyl carrier protein: CEB94_23580.
(7) 18-Carbamoyl-3,5,7,9,11,13,15,17-octaoxooctadecanoyl-[acp] <=> C-9 Reduced nonaketamide. 18-Carbamoyl-3,5,7,9,11,13,15,17-octaoxooctadecanoyl-[acp] + NADPH + H+ <=> C-9 Reduced nonaketamide + NADP+ (R06642, EC 1.1.1.-). Catalysed by ketoreductase: CEB94_23585.
(8) C-9 Reduced nonaketamide <=> Nonaketamide monocyclic intermediate. Reaction R09187.
(9) Nonaketamide monocyclic intermediate <=> Nonaketamide tricyclic intermediate. Reaction R09188.
(10) From the substrate of step 6: Malonyl-CoA <=> 3,5,7,9,11,13,15,17,19-Nonaoxo-eicosanoyl-[acp]. 10 Malonyl-CoA + Acyl-carrier protein <=> 3,5,7,9,11,13,15,17,19-Nonaoxo-eicosanoyl-[acp] + 10 CO2 + 10 CoA (R06643, EC 2.3.1.235, 2.3.1.-). Catalysed by minimal PKS ketosynthase (KS/KS alpha): CEB94_23570; minimal PKS chain-length factor (CLF/KS beta): CEB94_23575; minimal PKS acyl carrier protein: CEB94_23580.
(11) 3,5,7,9,11,13,15,17,19-Nonaoxo-eicosanoyl-[acp] => 7,9,12-Decaketide intermediate 1. Reaction R09260.
(12) 7,9,12-Decaketide intermediate 1 <=> 7,9,12-Decaketide intermediate 2. 7,9,12-Decaketide intermediate 1 + NADPH + H+ <=> 7,9,12-Decaketide intermediate 2 + NADP+ (R09263, EC 1.1.1.-). Catalysed by ketoreductase: CEB94_23585.
(13) 7,9,12-Decaketide intermediate 2 <=> 7,9,12-Decaketide intermediate 3. Reaction R09266.
(14) 7,9,12-Decaketide intermediate 3 <=> Deoxynogalonate. Reaction R09325.
(15) From the product of step 10: 3,5,7,9,11,13,15,17,19-Nonaoxo-eicosanoyl-[acp] <=> 7,12-Decaketide intermediate 1. Reaction R09268.
(16) 7,12-Decaketide intermediate 1 <=> Decaketide tricyclic intermediate. Reaction R09350.
(17) From the product of step 10: 3,5,7,9,11,13,15,17,19-Nonaoxo-eicosanoyl-[acp] <=> 9,14-Decaketide intermediate 1. Reaction R09269.

## Reaction sequence 3
(1) L-Valine <=> 3-Methyl-2-oxobutanoic acid. Reaction R01214 (CEB94_08080, CEB94_28895), as in step 5 of reaction sequence 1.
(2) 3-Methyl-2-oxobutanoic acid <=> 2-Dehydropantoate. 5,10-Methylenetetrahydrofolate + 3-Methyl-2-oxobutanoic acid + H2O <=> Tetrahydrofolate + 2-Dehydropantoate (R01226, EC 2.1.2.11). Catalysed by 3-methyl-2-oxobutanoate hydroxymethyltransferase: panB (CEB94_12175).
(3) 2-Dehydropantoate <=> (R)-Pantoate. (R)-Pantoate + NADP+ <=> 2-Dehydropantoate + NADPH + H+ (R02472, EC 1.1.1.169). Catalysed by 2-dehydropantoate 2-reductase: CEB94_12710, CEB94_34665.
(4) New starting compound: L-Aspartate <=> beta-Alanine. L-Aspartate <=> beta-Alanine + CO2 (R00489, EC 4.1.1.11, 4.1.1.15). Catalysed by aspartate 1-decarboxylase: CEB94_36410; glutamate decarboxylase: CEB94_22870.
(5) (R)-Pantoate + beta-Alanine <=> Pantothenate. ATP + (R)-Pantoate + beta-Alanine <=> AMP + Diphosphate + Pantothenate (R02473, EC 6.3.2.1). Catalysed by pantoate--beta-alanine ligase: CEB94_23030.

## Reaction sequence 4 (genes listed for only part of it)
(1) Ammonia <=> L-Glutamine. ATP + L-Glutamate + Ammonia <=> ADP + Orthophosphate + L-Glutamine (R00253, EC 6.3.1.2). Catalysed by glutamine synthetase: CEB94_08440, glnA (CEB94_11910), CEB94_11985, glnA (CEB94_12110), CEB94_35790.
(2) L-Glutamine <=> Carbamoyl phosphate. 2 ATP + L-Glutamine + HCO3- + H2O <=> 2 ADP + Orthophosphate + L-Glutamate + Carbamoyl phosphate (R00575, EC 6.3.5.5). Catalysed by carbamoyl-phosphate synthase large subunit: carB (CEB94_07705).
(3) Carbamoyl phosphate <=> L-Citrulline. Carbamoyl phosphate + L-Ornithine <=> Orthophosphate + L-Citrulline (R01398, EC 2.1.3.3). Catalysed by ornithine carbamoyltransferase: argF (CEB94_31140).
(4) L-Citrulline <=> N-(L-Arginino)succinate. ATP + L-Citrulline + L-Aspartate <=> AMP + Diphosphate + N-(L-Arginino)succinate (R01954, EC 6.3.4.5). Catalysed by argininosuccinate synthase: CEB94_32550.
(5) N-(L-Arginino)succinate <=> L-Arginine. N-(L-Arginino)succinate <=> Fumarate + L-Arginine (R01086, EC 4.3.2.1). Catalysed by argininosuccinate lyase: argH (CEB94_08235).
(6) L-Arginine <=> CO2 + Ammonia. Reaction R13308.

## Reaction sequence 5
(1) D-Glucose 1-phosphate <=> dTDP-glucose. dTTP + D-Glucose 1-phosphate <=> Diphosphate + dTDP-glucose (R02328, EC 2.7.7.24). Catalysed by glucose-1-phosphate thymidylyltransferase: CEB94_23550, CEB94_38045.
(2) dTDP-glucose <=> dTDP-4-oxo-6-deoxy-D-glucose. dTDP-glucose <=> dTDP-4-oxo-6-deoxy-D-glucose + H2O (R06513, EC 4.2.1.46). Catalysed by dTDP-glucose 4,6-dehydratase: CEB94_02355, rfbB (CEB94_23545), rfbB (CEB94_38050).
(3) dTDP-4-oxo-6-deoxy-D-glucose <=> dTDP-4-dehydro-beta-L-rhamnose (R06514, EC 5.1.3.13). Catalysed by dTDP-4-dehydrorhamnose 3,5-epimerase: rfbC (CEB94_38065).
(4) dTDP-4-dehydro-beta-L-rhamnose <=> dTDP-L-rhamnose. dTDP-L-rhamnose + NADP+ <=> dTDP-4-dehydro-beta-L-rhamnose + NADPH + H+ (R02777, EC 1.1.1.133). Catalysed by dTDP-4-dehydrorhamnose reductase: CEB94_33600, rfbD (CEB94_38055).

## Reaction sequence 6
(1) Dimethylallyl diphosphate + Isopentenyl diphosphate <=> Geranyl diphosphate. Dimethylallyl diphosphate + Isopentenyl diphosphate <=> Diphosphate + Geranyl diphosphate (R01658, EC 2.5.1.1). Catalysed by geranylgeranyl diphosphate synthase, type I: CEB94_01175.
(2) Geranyl diphosphate + Isopentenyl diphosphate <=> trans,trans-Farnesyl diphosphate. Geranyl diphosphate + Isopentenyl diphosphate <=> Diphosphate + trans,trans-Farnesyl diphosphate (R02003, EC 2.5.1.10). Catalysed by geranylgeranyl diphosphate synthase, type I: CEB94_01175.
(3) trans,trans-Farnesyl diphosphate + Isopentenyl diphosphate <=> Geranylgeranyl diphosphate. trans,trans-Farnesyl diphosphate + Isopentenyl diphosphate <=> Diphosphate + Geranylgeranyl diphosphate (R02061, EC 2.5.1.29). Catalysed by geranylgeranyl diphosphate synthase, type I: CEB94_01175.

## Reaction sequence 7 (genes listed for only part of it)
(1) 3-Methyl-2-oxobutanoic acid + Acetyl-CoA <=> alpha-Isopropylmalate. alpha-Isopropylmalate + CoA <=> Acetyl-CoA + 3-Methyl-2-oxobutanoic acid + H2O (R01213, EC 2.3.3.13). Catalysed by 2-isopropylmalate synthase: CEB94_28925.
(2) alpha-Isopropylmalate <=> (2R,3S)-3-Isopropylmalate. alpha-Isopropylmalate <=> 2-Isopropylmaleate + H2O (R03968, EC 4.2.1.33). Catalysed by 3-isopropylmalate/(R)-2-methylmalate dehydratase large subunit: leuC (CEB94_29085); 3-isopropylmalate/(R)-2-methylmalate dehydratase small subunit: leuD (CEB94_29090). Then: (2R,3S)-3-Isopropylmalate <=> 2-Isopropylmaleate + H2O (R04001, EC 4.2.1.33). Catalysed by 3-isopropylmalate/(R)-2-methylmalate dehydratase large subunit: leuC; 3-isopropylmalate/(R)-2-methylmalate dehydratase small subunit: leuD.
(3) (2R,3S)-3-Isopropylmalate => 4-Methyl-2-oxopentanoate. Reaction R04426 then R01652.

## Reaction sequence 8 (genes listed for only part of it)
(1) L-Glutamyl-tRNA(Glu) <=> (S)-4-Amino-5-oxopentanoate. Reaction R04109.
(2) (S)-4-Amino-5-oxopentanoate <=> 5-Aminolevulinate. 5-Aminolevulinate <=> (S)-4-Amino-5-oxopentanoate (R02272, EC 5.4.3.8). Catalysed by glutamate-1-semialdehyde 2,1-aminomutase: hemL (CEB94_23630).
(3) 5-Aminolevulinate <=> Porphobilinogen. 2 5-Aminolevulinate <=> Porphobilinogen + 2 H2O (R00036, EC 4.2.1.24). Catalysed by porphobilinogen synthase: CEB94_23365.
(4) Porphobilinogen <=> Hydroxymethylbilane. Reaction R00084.
(5) Hydroxymethylbilane <=> Uroporphyrinogen III. Hydroxymethylbilane <=> Uroporphyrinogen III + H2O (R03165, EC 4.2.1.75). Catalysed by uroporphyrinogen III methyltransferase / synthase: CEB94_23355.
(6) Uroporphyrinogen III <=> Precorrin 2. 2 S-Adenosyl-L-methionine + Uroporphyrinogen III <=> 2 S-Adenosyl-L-homocysteine + Precorrin 2 (R03194, EC 2.1.1.107). Catalysed by uroporphyrin-III C-methyltransferase / precorrin-2 dehydrogenase / sirohydrochlorin ferrochelatase: cobA (CEB94_08150); uroporphyrinogen III methyltransferase / synthase: CEB94_23355.
(7) Precorrin 2 <=> Sirohydrochlorin. Precorrin 2 + NAD+ <=> Sirohydrochlorin + NADH + H+ (R03947, EC 1.3.1.76). Catalysed by uroporphyrin-III C-methyltransferase / precorrin-2 dehydrogenase / sirohydrochlorin ferrochelatase: cobA.
(8) Sirohydrochlorin <=> Siroheme. Siroheme + 2 H+ <=> Fe2+ + Sirohydrochlorin (R02864, EC 4.99.1.4). Catalysed by uroporphyrin-III C-methyltransferase / precorrin-2 dehydrogenase / sirohydrochlorin ferrochelatase: cobA.

## Reaction sequence 9 (genes listed for only part of it)
(1) D-Glucose 1-phosphate <=> ADP-glucose. ATP + D-Glucose 1-phosphate <=> Diphosphate + ADP-glucose (R00948, EC 2.7.7.27). Catalysed by glucose-1-phosphate adenylyltransferase: glgC (CEB94_36450).
(2) ADP-glucose <=> Amylose. Reaction R02421.
(3) Amylose <=> Starch (R02110, EC 2.4.1.18). Catalysed by 1,4-alpha-glucan branching enzyme: glgB (CEB94_28420).
(4) Starch <=> Maltodextrin. Starch + n H2O <=> (n+1) Maltodextrin (R11261, EC 3.2.1.68). Catalysed by isoamylase: glgX (CEB94_02585), glgX (CEB94_28505), glgX (CEB94_31900).
(5) Maltodextrin <=> 1-alpha-D-[(1->4)-alpha-D-Glucosyl](n-1)-alpha-D-glucopyranoside (R01824, EC 5.4.99.15). Catalysed by (1->4)-alpha-D-glucan 1-alpha-D-glucosylmutase: treY (CEB94_31895).
(6) 1-alpha-D-[(1->4)-alpha-D-Glucosyl](n-1)-alpha-D-glucopyranoside <=> alpha,alpha-Trehalose. 1-alpha-D-[(1->4)-alpha-D-Glucosyl](n-1)-alpha-D-glucopyranoside + H2O <=> alpha,alpha-Trehalose + Maltodextrin (R11256, EC 3.2.1.141). Catalysed by maltooligosyltrehalose trehalohydrolase: treZ (CEB94_31875).

## Reaction sequence 10 (genes listed for only part of it)
(1) Acetyl-CoA + Oxaloacetate <=> Citrate. Citrate + CoA <=> Acetyl-CoA + H2O + Oxaloacetate (R00351, EC 2.3.3.1). Catalysed by citrate synthase: CEB94_30515, CEB94_30520.
(2) Citrate <=> cis-Aconitate. Citrate <=> cis-Aconitate + H2O (R01325, EC 4.2.1.3). Catalysed by aconitate hydratase A / 2-methylisocitrate dehydratase: acnA (CEB94_31300).
(3) cis-Aconitate <=> Isocitrate. Isocitrate <=> cis-Aconitate + H2O (R01900, EC 4.2.1.3). Catalysed by aconitate hydratase A / 2-methylisocitrate dehydratase: acnA.
(4) Isocitrate <=> Glyoxylate. Reaction R00479.
(5) Acetyl-CoA + Glyoxylate <=> (S)-Malate. (S)-Malate + CoA <=> Acetyl-CoA + H2O + Glyoxylate (R00472, EC 2.3.3.9). Catalysed by malate synthase: CEB94_32980.
(6) (S)-Malate <=> Oxaloacetate. Reaction R00342.

## Reaction sequence 11 (genes listed for only part of it)
(1) Octaketide bicyclic intermediate <=> (S)-Chiral alcohol. Octaketide bicyclic intermediate + NADPH + H+ <=> (S)-Chiral alcohol + NADP+ (R09306, EC 1.1.1.-). Catalysed by ketoreductase RED1: CEB94_21480.
(2) (S)-Chiral alcohol <=> (S)-Hemiketal (R09307). Catalysed by ketoreductase RED1: CEB94_21480.
(3) (S)-Hemiketal <=> (S)-DNPA. (S)-Hemiketal <=> (S)-DNPA + H2O (R09308, EC 4.2.1.-). Catalysed by ketoreductase RED1: CEB94_21480.
(4) (S)-DNPA <=> 6-Deoxydihydrokalafungin (R06695). Catalysed by enoyl reductase: CEB94_26335.
(5) 6-Deoxydihydrokalafungin => Dihydrokalafungin. Reaction R09314 then R05705 then R06696.

## Reaction sequence 12 (genes listed for only part of it)
(1) L-Glutamate + L-Cysteine => gamma-L-Glutamyl-L-cysteine. ATP + L-Glutamate + L-Cysteine <=> ADP + Orthophosphate + gamma-L-Glutamyl-L-cysteine (R00894, EC 6.3.2.2). Catalysed by glutamate---cysteine ligase: egtA (CEB94_36730).
(2) New starting compound: L-Histidine => Hercynine. L-Histidine + 3 S-Adenosyl-L-methionine + H+ <=> Hercynine + 3 S-Adenosyl-L-homocysteine (R01169, EC 2.1.1.44). Catalysed by L-histidine Nalpha-methyltransferase: egtD (CEB94_36715).
(3) gamma-L-Glutamyl-L-cysteine + Hercynine => gamma-L-Glutamyl-S-(hercyn-2-yl)-L-cysteine S-oxide. Hercynine + gamma-L-Glutamyl-L-cysteine + Oxygen <=> gamma-L-Glutamyl-S-(hercyn-2-yl)-L-cysteine S-oxide + H2O (R11013, EC 1.14.99.50). Catalysed by gamma-glutamyl hercynylcysteine S-oxide synthase: CEB94_36725.
(4) gamma-L-Glutamyl-S-(hercyn-2-yl)-L-cysteine S-oxide => S-(Hercyn-2-yl)-L-cysteine S-oxide. gamma-L-Glutamyl-S-(hercyn-2-yl)-L-cysteine S-oxide + H2O <=> S-(Hercyn-2-yl)-L-cysteine S-oxide + L-Glutamate (R11021, EC 3.5.1.118). Catalysed by gamma-glutamyl hercynylcysteine S-oxide hydrolase: egtC (CEB94_36720).
(5) S-(Hercyn-2-yl)-L-cysteine S-oxide => Ergothioneine. Reaction R11023.

## Further reactions
3-Oxo-OPC8-CoA <=> OPC6-CoA. OPC6-CoA + Acetyl-CoA <=> CoA + 3-Oxo-OPC8-CoA (R07891, EC 2.3.1.16). Catalysed by acetyl-CoA acyltransferase: CEB94_31465.
3-Oxo-OPC6-CoA <=> OPC4-CoA. OPC4-CoA + Acetyl-CoA <=> CoA + 3-Oxo-OPC6-CoA (R07895, EC 2.3.1.16). Catalysed by acetyl-CoA acyltransferase: CEB94_31465.
3-Oxo-OPC4-CoA <=> (+)-7-Isojasmonic acid CoA. (+)-7-Isojasmonic acid CoA + Acetyl-CoA <=> CoA + 3-Oxo-OPC4-CoA (R07899, EC 2.3.1.16). Catalysed by acetyl-CoA acyltransferase: CEB94_31465.
Acetyl-CoA <=> Acetoacetyl-CoA. 2 Acetyl-CoA <=> CoA + Acetoacetyl-CoA (R00238, EC 2.3.1.16, 2.3.1.9). Catalysed by acetyl-CoA C-acetyltransferase: CEB94_03180, CEB94_10935, CEB94_12590, CEB94_16795, CEB94_23775, CEB94_28170, CEB94_35435; acetyl-CoA acyltransferase: CEB94_31465.
Isopentenyl diphosphate <=> Dimethylallyl diphosphate (R01123, EC 5.3.3.2). Catalysed by isopentenyl-diphosphate Delta-isomerase: CEB94_35525.
(1R,6S)-6-Amino-5-oxocyclohex-2-ene-1-carboxylate <=> (1R,5aS,6R)-4a-Hydroxy-1,4,4a,5,5a,6,9,10a-octahydrophenazine-1,6-dicarboxylate. 2 (1R,6S)-6-Amino-5-oxocyclohex-2-ene-1-carboxylate <=> (1R,5aS,6R)-4a-Hydroxy-1,4,4a,5,5a,6,9,10a-octahydrophenazine-1,6-dicarboxylate + H2O (R11568). Catalysed by phenazine biosynthesis protein: CEB94_18900.
(1R,5aS,6R)-4a-Hydroxy-1,4,4a,5,5a,6,9,10a-octahydrophenazine-1,6-dicarboxylate <=> (1R,6R)-1,4,5,5a,6,9-Hexahydrophenazine-1,6-dicarboxylate. (1R,5aS,6R)-4a-Hydroxy-1,4,4a,5,5a,6,9,10a-octahydrophenazine-1,6-dicarboxylate <=> (1R,6R)-1,4,5,5a,6,9-Hexahydrophenazine-1,6-dicarboxylate + H2O (R11569). Catalysed by phenazine biosynthesis protein: CEB94_18900.
(1R,10aS)-1,4,10,10a-Tetrahydrophenazine-1-carboxylate <=> (10aS)-10,10a-Dihydrophenazine-1-carboxylate. (1R,10aS)-1,4,10,10a-Tetrahydrophenazine-1-carboxylate + Oxygen <=> (10aS)-10,10a-Dihydrophenazine-1-carboxylate + Hydrogen peroxide (R11491, EC 1.10.3.16). Catalysed by dihydrophenazinedicarboxylate synthase: pdxH (CEB94_18890).
Phenazine-1-carboxylate <=> 5-Methylphenazine-1-carboxylate. S-Adenosyl-L-methionine + Phenazine-1-carboxylate + H+ <=> S-Adenosyl-L-homocysteine + 5-Methylphenazine-1-carboxylate (R11533, EC 2.1.1.327). Catalysed by phenazine-1-carboxylate N-methyltransferase: CEB94_18915.
N-(5'-Phospho-D-1'-ribulosylformimino)-5-amino-1-(5''-phospho-D-ribosyl)-4-imidazolecarboxamide <=> D-erythro-1-(Imidazol-4-yl)glycerol 3-phosphate. N-(5'-Phospho-D-1'-ribulosylformimino)-5-amino-1-(5''-phospho-D-ribosyl)-4-imidazolecarboxamide + L-Glutamine <=> D-erythro-1-(Imidazol-4-yl)glycerol 3-phosphate + 1-(5'-Phosphoribosyl)-5-amino-4-imidazolecarboxamide + L-Glutamate (R04558, EC 4.3.2.10). Catalysed by imidazole glycerol-phosphate synthase subunit HisF: CEB94_11100; imidazole glycerol-phosphate synthase subunit HisH: hisH (CEB94_11115).
L-Histidinol phosphate <=> L-Histidinol. L-Histidinol phosphate + H2O <=> L-Histidinol + Orthophosphate (R03013, EC 3.1.3.15). Catalysed by histidinol-phosphatase: hisN (CEB94_27345).
L-Histidinol <=> L-Histidinal. L-Histidinol + NAD+ <=> L-Histidinal + NADH + H+ (R03012, EC 1.1.1.23). Catalysed by histidinol dehydrogenase: hisD (CEB94_11130).
L-Histidinal <=> L-Histidine. L-Histidinal + H2O + NAD+ <=> L-Histidine + NADH + H+ (R01163, EC 1.1.1.23). Catalysed by histidinol dehydrogenase: hisD.
Protoporphyrinogen IX <=> Protoporphyrin. Protoporphyrinogen IX + 3 Oxygen <=> Protoporphyrin + 3 Hydrogen peroxide (R03222, EC 1.3.3.4). Catalysed by protoporphyrinogen/coproporphyrinogen III oxidase: hemG (CEB94_31555).
Hydrogen peroxide <=> Oxygen. 2 Hydrogen peroxide <=> Oxygen + 2 H2O (R00009, EC 1.11.1.6). Catalysed by catalase: katE (CEB94_34375).
Glycine <=> L-Serine. 5,10-Methylenetetrahydrofolate + Glycine + H2O <=> Tetrahydrofolate + L-Serine (R00945, EC 2.1.2.1). Catalysed by glycine hydroxymethyltransferase: CEB94_25425, CEB94_28570.
Glycine <=> Ammonia. Glycine + Tetrahydrofolate + NAD+ <=> 5,10-Methylenetetrahydrofolate + Ammonia + CO2 + NADH + H+ (R01221, EC 1.4.1.27). Catalysed by glycine cleavage system P protein (glycine dehydrogenase): gcvP (CEB94_07140); dihydrolipoyl dehydrogenase: lpdA (CEB94_11820); glycine cleavage system T protein (aminomethyltransferase): gcvT (CEB94_28580); glycine cleavage system H protein: gcvH (CEB94_28575).
GTP <=> 2,5-Diamino-6-(5-phospho-D-ribosylamino)pyrimidin-4(3H)-one. GTP + 4 H2O <=> Formate + 2,5-Diamino-6-(5-phospho-D-ribosylamino)pyrimidin-4(3H)-one + 2 Orthophosphate (R00425, EC 3.5.4.25). Catalysed by 3,4-dihydroxy 2-butanone 4-phosphate synthase / GTP cyclohydrolase II: CEB94_07555.
D-Ribulose 5-phosphate <=> L-3,4-Dihydroxybutan-2-one 4-phosphate. D-Ribulose 5-phosphate <=> L-3,4-Dihydroxybutan-2-one 4-phosphate + Formate (R07281, EC 4.1.99.12). Catalysed by 3,4-dihydroxy 2-butanone 4-phosphate synthase / GTP cyclohydrolase II: CEB94_07555.
Riboflavin <=> FMN. ATP + Riboflavin <=> ADP + FMN (R00549, EC 2.7.1.26). Catalysed by riboflavin kinase / FMN adenylyltransferase: ribF (CEB94_29880).
FMN <=> FAD. ATP + FMN <=> Diphosphate + FAD (R00161, EC 2.7.7.2). Catalysed by riboflavin kinase / FMN adenylyltransferase: ribF.
4-Hydroxybenzoate + all-trans-Polyprenyl diphosphate <=> 4-Hydroxy-3-polyprenylbenzoate. all-trans-Polyprenyl diphosphate + 4-Hydroxybenzoate <=> 4-Hydroxy-3-polyprenylbenzoate + Diphosphate (R05000, EC 2.5.1.39). Catalysed by 4-hydroxybenzoate polyprenyltransferase: ubiA (CEB94_23715).
3,4-Dihydroxy-L-phenylalanine <=> 4,5-seco-Dopa. 3,4-Dihydroxy-L-phenylalanine + Oxygen <=> 4,5-seco-Dopa (R08836, EC 1.13.11.-). Catalysed by 4,5-DOPA dioxygenase extradiol: CEB94_17475.
D-Fructose 6-phosphate <=> D-Mannose 6-phosphate. D-Mannose 6-phosphate <=> D-Fructose 6-phosphate (R00772, EC 5.3.1.8). Catalysed by mannose-6-phosphate isomerase: manA (CEB94_16480), CEB94_31275.
D-Mannose 6-phosphate <=> D-Mannose 1-phosphate (R01818, EC 5.4.2.8). Catalysed by phosphomannomutase: CEB94_16495, CEB94_25815.
D-Mannose 1-phosphate <=> GDP-mannose. GTP + D-Mannose 1-phosphate <=> Diphosphate + GDP-mannose (R00885, EC 2.7.7.13). Catalysed by mannose-1-phosphate guanylyltransferase: CEB94_16555.
D-Glyceraldehyde 3-phosphate + Pyruvate <=> 1-Deoxy-D-xylulose 5-phosphate. Pyruvate + D-Glyceraldehyde 3-phosphate <=> 1-Deoxy-D-xylulose 5-phosphate + CO2 (R05636, EC 2.2.1.7). Catalysed by 1-deoxy-D-xylulose-5-phosphate synthase: dxs (CEB94_31420), dxs (CEB94_35615).
4-(Cytidine 5'-diphospho)-2-C-methyl-D-erythritol <=> 2-Phospho-4-(cytidine 5'-diphospho)-2-C-methyl-D-erythritol. 4-(Cytidine 5'-diphospho)-2-C-methyl-D-erythritol + ATP <=> 2-Phospho-4-(cytidine 5'-diphospho)-2-C-methyl-D-erythritol + ADP (R05634, EC 2.7.1.148). Catalysed by 4-diphosphocytidyl-2-C-methyl-D-erythritol kinase: CEB94_17175.
Indoleglycerol phosphate <=> Indole. Indoleglycerol phosphate <=> Indole + D-Glyceraldehyde 3-phosphate (R02340, EC 4.2.1.20). Catalysed by tryptophan synthase beta chain: trpB (CEB94_11050).
L-Aspartate <=> 4-Phospho-L-aspartate. ATP + L-Aspartate <=> ADP + 4-Phospho-L-aspartate (R00480, EC 2.7.2.4). Catalysed by aspartate kinase: CEB94_22150.
meso-2,6-Diaminoheptanedioate <=> L-Lysine. meso-2,6-Diaminoheptanedioate <=> L-Lysine + CO2 (R00451, EC 4.1.1.20). Catalysed by diaminopimelate decarboxylase: lysA (CEB94_27945).
3-Dehydroquinate <=> 3-Dehydroshikimate. 3-Dehydroquinate <=> 3-Dehydroshikimate + H2O (R03084, EC 4.2.1.10). Catalysed by 3-dehydroquinate dehydratase II: aroQ (CEB94_10500).
Shikimate 3-phosphate <=> 5-O-(1-Carboxyvinyl)-3-phosphoshikimate. Phosphoenolpyruvate + Shikimate 3-phosphate <=> Orthophosphate + 5-O-(1-Carboxyvinyl)-3-phosphoshikimate (R03460, EC 2.5.1.19). Catalysed by 3-phosphoshikimate 1-carboxyvinyltransferase: aroA (CEB94_27385).
5-O-(1-Carboxyvinyl)-3-phosphoshikimate <=> Chorismate. 5-O-(1-Carboxyvinyl)-3-phosphoshikimate <=> Chorismate + Orthophosphate (R01714, EC 4.2.3.5). Catalysed by chorismate synthase: aroC (CEB94_07770).
L-4-Hydroxyphenylglycine + L-Arginine + L-Serine <=> Nocardicin G. 5 ATP + 3 L-4-Hydroxyphenylglycine + L-Arginine + L-Serine + H2O <=> 5 AMP + 5 Diphosphate + Nocardicin G + L-4-Hydroxyphenylglycyl-L-arginine (R10880). Catalysed by MbtH protein: CEB94_01435, CEB94_22245, CEB94_33350, CEB94_36205.
Chorismate <=> Anthranilate. Chorismate + Ammonia <=> Anthranilate + Pyruvate + H2O (R00985, EC 4.1.3.27). Catalysed by anthranilate synthase component I: CEB94_11075.
Chorismate <=> Anthranilate. Chorismate + L-Glutamine <=> Anthranilate + Pyruvate + L-Glutamate (R00986, EC 4.1.3.27). Catalysed by anthranilate synthase component I: CEB94_11075.
Anthranilate <=> N-(5-Phospho-D-ribosyl)anthranilate. N-(5-Phospho-D-ribosyl)anthranilate + Diphosphate <=> Anthranilate + 5-Phospho-alpha-D-ribose 1-diphosphate (R01073, EC 2.4.2.18). Catalysed by anthranilate phosphoribosyltransferase: trpD (CEB94_11630).
1-(2-Carboxyphenylamino)-1-deoxy-D-ribulose 5-phosphate <=> Indoleglycerol phosphate. 1-(2-Carboxyphenylamino)-1-deoxy-D-ribulose 5-phosphate <=> Indoleglycerol phosphate + CO2 + H2O (R03508, EC 4.1.1.48). Catalysed by indole-3-glycerol phosphate synthase: CEB94_11055.
Indoleglycerol phosphate <=> L-Tryptophan. L-Serine + Indoleglycerol phosphate <=> L-Tryptophan + D-Glyceraldehyde 3-phosphate + H2O (R02722, EC 4.2.1.20). Catalysed by tryptophan synthase beta chain: trpB.
O-Phospho-L-homoserine <=> L-Threonine. O-Phospho-L-homoserine + H2O <=> L-Threonine + Orthophosphate (R01466, EC 4.2.3.1). Catalysed by threonine synthase: CEB94_18495.
2-Hydroxy-5-methyl-1-naphthoate <=> 2,7-Dihydroxy-5-methyl-1-naphthoate. 2-Hydroxy-5-methyl-1-naphthoate + 2 Reduced ferredoxin + 2 H+ + Oxygen <=> 2,7-Dihydroxy-5-methyl-1-naphthoate + 2 Oxidized ferredoxin + H2O (R10796, EC 1.14.15.31). Catalysed by 2-hydroxy-5-methyl-1-naphthoate 7-hydroxylase: CEB94_02430, CEB94_20755.
dTDP-3-oxo-4,6-dideoxy-D-glucose <=> dTDP-3-amino-3,4,6-trideoxy-D-glucose. dTDP-3-oxo-4,6-dideoxy-D-glucose + L-Glutamate <=> dTDP-3-amino-3,4,6-trideoxy-D-glucose + 2-Oxoglutarate (R06426, EC 2.6.1.106). Catalysed by dTDP-3-amino-3,4,6-trideoxy-alpha-D-glucose transaminase: CEB94_04710.

This pathway is Biosynthesis of secondary metabolites - Streptomyces hawaiiensis.
KEGG pathway shaw01110
Class: Pathway map
